Butanoate metabolism in Staphylococcus aureus M1255
Subsystem of AGORA2 Staphylococcus aureus M1255, a genome-scale metabolic model of Staphylococcus aureus M1255, version 2.01. It holds 5 reactions and 5 genes.

reaction | equation | compartment | EC | gene rule | PMID
acetolactate decarboxylase | (S)-2-Acetolactate + proton => (R)-Acetoin + Carbon dioxide | cytosol | 4.1.1.5 | U7G_RS15015 or U7G_RS17115 | -
acetoin dehydrogenase complex | (R)-Acetoin + Coenzyme A + Nicotinamide adenine dinucleotide <=> Acetaldehyde + Acetyl-CoA + proton + Nicotinamide adenine dinucleotide - reduced | cytosol | 2.3.1.190 | - | -
R R butanediol dehydrogenase | R R 2 3 Butanediol + Nicotinamide adenine dinucleotide <=> (R)-Acetoin + proton + Nicotinamide adenine dinucleotide - reduced | cytosol | 1.1.1.4 | U7G_RS03540 | -
acyl-CoA dehydrogenase (butanoyl-CoA) | crotonoyl-CoA(4-) + proton + Nicotinamide adenine dinucleotide - reduced <=> Butanoyl-CoA + Nicotinamide adenine dinucleotide | cytosol | 1.3.8.1 | U7G_RS15410 or U7G_RS03785 | -
acyl-CoA dehydrogenase (hexanoyl-CoA) | proton + trans-Hex-2-enoyl-CoA + Nicotinamide adenine dinucleotide - reduced <=> Hexanoyl-CoA (n-C6:0CoA) + Nicotinamide adenine dinucleotide | cytosol | 1.3.8.1 | U7G_RS15410 or U7G_RS03785 | -